One subsystem of AGORA2 Escherichia coli MS 78 1, a genome-scale metabolic model of Escherichia coli MS 78 1, version 2.01: 1158 reactions (part 1 of 6).

- 1,5-Diaminopentane [extracellular space] <=> 1,5-Diaminopentane [periplasm]. 1,5-Diaminopentane diffusion extracellular to periplasm, no gene assigned.
- 1,5-Diaminopentane [cytosol] + proton [periplasm] + L-lysine [periplasm] <=> 1,5-Diaminopentane [periplasm] + proton [cytosol] + L-lysine [cytosol]. Lysine/Cadaverine antiporter, periplasmatic, no gene assigned.
- proton [periplasm] + L-lysine [periplasm] <=> proton [cytosol] + L-lysine [cytosol]. L-lysine reversible transport via proton symport, periplasmatic, no gene assigned.
- proton [periplasm] + L-lysine [cytosol] => proton [cytosol] + L-lysine [periplasm]. L-lysine transport out via proton antiport (cytoplasm to extracellular), periplasmatic, no gene assigned.
- L-lysine [extracellular space] <=> L-lysine [periplasm]. L-lysine diffusion extracellular to periplasm, no gene assigned.
- 1,5-Diaminopentane [cytosol] => 1,5-Diaminopentane [periplasm]. 1,5-Diaminopentane (cadaverine) export, periplasmatic, no gene assigned.
- 1-hydroxy S-ibuprofen-glucuronide [extracellular space] <=> 1-hydroxy S-ibuprofen-glucuronide [periplasm]. 1-hydroxy S-ibuprofen-glucuronide diffusion extracellular to periplasm, no gene assigned.
- 1-hydroxy S-ibuprofen-glucuronide [periplasm] + proton [periplasm] => 1-hydroxy S-ibuprofen-glucuronide [cytosol] + proton [cytosol]. Glucuronate transport in via proton symport (in),1-hydroxy S-ibuprofen-glucuronide, periplasmatic, no gene assigned.
- 1-hydroxy S-ibuprofen [cytosol] => 1-hydroxy S-ibuprofen [periplasm]. beta-glucuronidase reaction product export,1-hydroxy S-ibuprofen, periplasmatic, no gene assigned.
- 1-hydroxy S-ibuprofen [extracellular space] <=> 1-hydroxy S-ibuprofen [periplasm]. 1-hydroxy S-ibuprofen diffusion extracellular to periplasm, no gene assigned.
- 1-OH-midazolam-glucuronide [extracellular space] <=> 1-OH-midazolam-glucuronide [periplasm]. 1-OH-midazolam-glucuronide diffusion extracellular to periplasm, no gene assigned.
- 1-OH-midazolam-glucuronide [periplasm] + proton [periplasm] => 1-OH-midazolam-glucuronide [cytosol] + proton [cytosol]. Glucuronate transport in via proton symport 1-OH-midazolam-glucuronide, periplasmatic, no gene assigned.
- 1-OH-midazolam [cytosol] => 1-OH-midazolam [periplasm]. beta-glucuronidase reaction product export 1-OH-midazolam, periplasmatic, no gene assigned.
- 1-OH-midazolam [extracellular space] <=> 1-OH-midazolam [periplasm]. 1-OH-midazolam diffusion extracellular to periplasm, no gene assigned.
- 2-Dehydro-3-deoxy-D-gluconate [extracellular space] <=> 2-Dehydro-3-deoxy-D-gluconate [periplasm]. 2-Dehydro-3-deoxy-D-gluconate diffusion extracellular to periplasm, no gene assigned.
- 2-Dehydro-3-deoxy-D-gluconate [periplasm] + proton [periplasm] <=> 2-Dehydro-3-deoxy-D-gluconate [cytosol] + proton [cytosol]. 2-dehydro-3-deoxy-D-gluconate transport via proton symport, reversible, periplasmatic, no gene assigned.
- 2-Demethylmenaquinone 8 [extracellular space] <=> 2-Demethylmenaquinone 8 [periplasm]. 2-Demethylmenaquinone 8 diffusion extracellular to periplasm, no gene assigned.
- 2-Demethylmenaquinone 8 [periplasm] + ATP [cytosol] + Water [cytosol] => 2-Demethylmenaquinone 8 [cytosol] + ADP [cytosol] + proton [cytosol] + hydrogenphosphate [cytosol]. 2-Demethylmenaquinone 8 uptake via ABC transporter, periplasmatic, no gene assigned.
- 2-hydroxy-atorvastatin-acyl-glucuronide [extracellular space] <=> 2-hydroxy-atorvastatin-acyl-glucuronide [periplasm]. 2-hydroxy-atorvastatin-acyl-glucuronide diffusion extracellular to periplasm, no gene assigned.
- 2-hydroxy-atorvastatin-acyl-glucuronide [periplasm] + proton [periplasm] => 2-hydroxy-atorvastatin-acyl-glucuronide [cytosol] + proton [cytosol]. Glucuronate transport in via proton symport 2-hydroxy-atorvastatin-acyl-glucuronide, periplasmatic, no gene assigned.
- 2-hydroxy-atorvastatin-acid / ortho-hydroxy-atorvastatin acid [cytosol] => 2-hydroxy-atorvastatin-acid / ortho-hydroxy-atorvastatin acid [periplasm]. beta-glucuronidase reaction product export 2-hydroxy-atorvastatin-acid / ortho-hydroxy-atorvastatin acid, periplasmatic, no gene assigned.
- 2-hydroxy-atorvastatin-acid / ortho-hydroxy-atorvastatin acid [extracellular space] <=> 2-hydroxy-atorvastatin-acid / ortho-hydroxy-atorvastatin acid [periplasm]. 2-hydroxy-atorvastatin-acid / ortho-hydroxy-atorvastatin acid diffusion extracellular to periplasm, no gene assigned.
- 2-hydroxy-atorvastatin-lactone-glucuronide [extracellular space] <=> 2-hydroxy-atorvastatin-lactone-glucuronide [periplasm]. 2-hydroxy-atorvastatin-lactone-glucuronide diffusion extracellular to periplasm, no gene assigned.
- 2-hydroxy-atorvastatin-lactone-glucuronide [periplasm] + proton [periplasm] => 2-hydroxy-atorvastatin-lactone-glucuronide [cytosol] + proton [cytosol]. Glucuronate transport in via proton symport 2-hydroxy-atorvastatin-lactone-glucuronide, periplasmatic, no gene assigned.
- 2-hydroxy-atorvastatin-lactone / ortho-hydroxy-atorvastatin lactone [cytosol] => 2-hydroxy-atorvastatin-lactone / ortho-hydroxy-atorvastatin lactone [periplasm]. beta-glucuronidase reaction product export 2-hydroxy-atorvastatin-lactone / ortho-hydroxy-atorvastatin lactone, periplasmatic, no gene assigned.
- 2-hydroxy-atorvastatin-lactone / ortho-hydroxy-atorvastatin lactone [extracellular space] <=> 2-hydroxy-atorvastatin-lactone / ortho-hydroxy-atorvastatin lactone [periplasm]. 2-hydroxy-atorvastatin-lactone / ortho-hydroxy-atorvastatin lactone diffusion extracellular to periplasm, no gene assigned.
- 2-hydroxy S-ibuprofen-glucuronide [extracellular space] <=> 2-hydroxy S-ibuprofen-glucuronide [periplasm]. 2-hydroxy S-ibuprofen-glucuronide diffusion extracellular to periplasm, no gene assigned.
- 2-hydroxy S-ibuprofen-glucuronide [periplasm] + proton [periplasm] => 2-hydroxy S-ibuprofen-glucuronide [cytosol] + proton [cytosol]. Glucuronate transport in via proton symport (in),2-hydroxy S-ibuprofen-glucuronide, periplasmatic, no gene assigned.
- 2-hydroxy-S-ibuprofen [cytosol] => 2-hydroxy-S-ibuprofen [periplasm]. beta-glucuronidase reaction product export,2-hydroxy-S-ibuprofen, periplasmatic, no gene assigned.
- 2-hydroxy-S-ibuprofen [extracellular space] <=> 2-hydroxy-S-ibuprofen [periplasm]. 2-hydroxy-S-ibuprofen diffusion extracellular to periplasm, no gene assigned.
- 2-Hydroxyphenylacetate [extracellular space] <=> 2-Hydroxyphenylacetate [periplasm]. 2-Hydroxyphenylacetate diffusion extracellular to periplasm, no gene assigned.
- 2-Hydroxyphenylacetate [periplasm] + proton [periplasm] <=> 2-Hydroxyphenylacetate [cytosol] + proton [cytosol]. 2-Hydroxyphenylacetate transport in via proton symport reversible, periplasmatic, no gene assigned.
- 2-Oxobutanoate [extracellular space] <=> 2-Oxobutanoate [periplasm]. 2-Oxobutanoate diffusion extracellular to periplasm, no gene assigned.
- 2-Oxobutanoate [periplasm] + proton [periplasm] <=> 2-Oxobutanoate [cytosol] + proton [cytosol]. 2-Oxobutanoate transport via proton symport, reversible, periplasmatic, no gene assigned.
- 2-Hydroxy Carbamazepine Glucuronide [extracellular space] <=> 2-Hydroxy Carbamazepine Glucuronide [periplasm]. 2-Hydroxy Carbamazepine Glucuronide diffusion extracellular to periplasm, no gene assigned.
- 2-Hydroxy Carbamazepine Glucuronide [periplasm] + proton [periplasm] => 2-Hydroxy Carbamazepine Glucuronide [cytosol] + proton [cytosol]. Glucuronate transport in via proton symport 2-Hydroxy Carbamazepine Glucuronide, periplasmatic, no gene assigned.
- 2-Hydroxycarbamazepine [cytosol] => 2-Hydroxycarbamazepine [periplasm]. beta-glucuronidase reaction product export 2-Hydroxycarbamazepine, periplasmatic, no gene assigned.
- 2-Hydroxycarbamazepine [extracellular space] <=> 2-Hydroxycarbamazepine [periplasm]. 2-Hydroxycarbamazepine diffusion extracellular to periplasm, no gene assigned.
- 2-Hydroxymetronidazole Glucuronide [extracellular space] <=> 2-Hydroxymetronidazole Glucuronide [periplasm]. 2-Hydroxymetronidazole Glucuronide diffusion extracellular to periplasm, no gene assigned.
- 2-Hydroxymetronidazole Glucuronide [periplasm] + proton [periplasm] => 2-Hydroxymetronidazole Glucuronide [cytosol] + proton [cytosol]. Glucuronate transport in via proton symport 2-Hydroxymetronidazole Glucuronide, periplasmatic, no gene assigned.
- 2-Hydroxymetronidazole [cytosol] => 2-Hydroxymetronidazole [periplasm]. beta-glucuronidase reaction product export 2-Hydroxymetronidazole, periplasmatic, no gene assigned.
- 2-Hydroxymetronidazole [extracellular space] <=> 2-Hydroxymetronidazole [periplasm]. 2-Hydroxymetronidazole diffusion extracellular to periplasm, no gene assigned.
- L-dopa [extracellular space] <=> L-dopa [periplasm]. L-dopa diffusion extracellular to periplasm, no gene assigned.
- L-dopa [periplasm] + Dopamine [cytosol] <=> L-dopa [cytosol] + Dopamine [periplasm]. L-Dopa/Dopamine antiport, periplasmatic, no gene assigned.
- Dopamine [extracellular space] <=> Dopamine [periplasm]. Dopamine diffusion extracellular to periplasm, no gene assigned.
- 3-hydroxy S-ibuprofen-glucuronide [extracellular space] <=> 3-hydroxy S-ibuprofen-glucuronide [periplasm]. 3-hydroxy S-ibuprofen-glucuronide diffusion extracellular to periplasm, no gene assigned.
- 3-hydroxy S-ibuprofen-glucuronide [periplasm] + proton [periplasm] => 3-hydroxy S-ibuprofen-glucuronide [cytosol] + proton [cytosol]. Glucuronate transport in via proton symport (in),3-hydroxy S-ibuprofen-glucuronide, periplasmatic, no gene assigned.
- 3-hydroxy S-ibuprofen [cytosol] => 3-hydroxy S-ibuprofen [periplasm]. beta-glucuronidase reaction product export,3-hydroxy S-ibuprofen, periplasmatic, no gene assigned.
- 3-hydroxy S-ibuprofen [extracellular space] <=> 3-hydroxy S-ibuprofen [periplasm]. 3-hydroxy S-ibuprofen diffusion extracellular to periplasm, no gene assigned.
- 3-methoxy-acetaminophen [cytosol] => 3-methoxy-acetaminophen [periplasm]. beta-glucuronidase reaction product export 3-methoxy-acetaminophen, periplasmatic, no gene assigned.
- 3-methoxy-acetaminophen [extracellular space] <=> 3-methoxy-acetaminophen [periplasm]. 3-methoxy-acetaminophen diffusion extracellular to periplasm, no gene assigned.
- 3-Hydroxy Carbamazepine Glucuronide [extracellular space] <=> 3-Hydroxy Carbamazepine Glucuronide [periplasm]. 3-Hydroxy Carbamazepine Glucuronide diffusion extracellular to periplasm, no gene assigned.
- 3-Hydroxy Carbamazepine Glucuronide [periplasm] + proton [periplasm] => 3-Hydroxy Carbamazepine Glucuronide [cytosol] + proton [cytosol]. Glucuronate transport in via proton symport 3-Hydroxy Carbamazepine Glucuronide, periplasmatic, no gene assigned.
- 3-Hydroxycarbamazepine [cytosol] => 3-Hydroxycarbamazepine [periplasm]. beta-glucuronidase reaction product export 3-Hydroxycarbamazepine, periplasmatic, no gene assigned.
- 3-Hydroxycarbamazepine [extracellular space] <=> 3-Hydroxycarbamazepine [periplasm]. 3-Hydroxycarbamazepine diffusion extracellular to periplasm, no gene assigned.
- 3-Hydroxydesloratadine Glucuronide [extracellular space] <=> 3-Hydroxydesloratadine Glucuronide [periplasm]. 3-Hydroxydesloratadine Glucuronide diffusion extracellular to periplasm, no gene assigned.
- 3-Hydroxydesloratadine Glucuronide [periplasm] + proton [periplasm] => 3-Hydroxydesloratadine Glucuronide [cytosol] + proton [cytosol]. Glucuronate transport in via proton symport 3-Hydroxydesloratadine Glucuronide, periplasmatic, no gene assigned.
- 3-Hydroxydesloratadine [cytosol] => 3-Hydroxydesloratadine [periplasm]. beta-glucuronidase reaction product export 3-Hydroxydesloratadine, periplasmatic, no gene assigned.
- 3-Hydroxydesloratadine [extracellular space] <=> 3-Hydroxydesloratadine [periplasm]. 3-Hydroxydesloratadine diffusion extracellular to periplasm, no gene assigned.
- 3-Hydroxy N-Desethylamiodarone Glucuronide (3-Hydroxy_MDEA_Glc) (M15) [extracellular space] <=> 3-Hydroxy N-Desethylamiodarone Glucuronide (3-Hydroxy_MDEA_Glc) (M15) [periplasm]. 3-Hydroxy N-Desethylamiodarone Glucuronide (3-Hydroxy_MDEA_Glc) (M15) diffusion extracellular to periplasm, no gene assigned.
- 3-Hydroxy N-Desethylamiodarone Glucuronide (3-Hydroxy_MDEA_Glc) (M15) [periplasm] + proton [periplasm] => 3-Hydroxy N-Desethylamiodarone Glucuronide (3-Hydroxy_MDEA_Glc) (M15) [cytosol] + proton [cytosol]. Glucuronate transport in via proton symport 3-Hydroxy N-Desethylamiodarone Glucuronide (3-Hydroxy_MDEA_Glc) (M15), periplasmatic, no gene assigned.
- 3-Hydroxy N-Desethylamiodarone (3-Hydroxy_MDEA) (M8) [cytosol] => 3-Hydroxy N-Desethylamiodarone (3-Hydroxy_MDEA) (M8) [periplasm]. beta-glucuronidase reaction product export 3-Hydroxy N-Desethylamiodarone (3-Hydroxy_MDEA) (M8), periplasmatic, no gene assigned.
- 3-Hydroxy N-Desethylamiodarone (3-Hydroxy_MDEA) (M8) [extracellular space] <=> 3-Hydroxy N-Desethylamiodarone (3-Hydroxy_MDEA) (M8) [periplasm]. 3-Hydroxy N-Desethylamiodarone (3-Hydroxy_MDEA) (M8) diffusion extracellular to periplasm, no gene assigned.
- 3-Hydroxymorphinan O-Glucuronide [extracellular space] <=> 3-Hydroxymorphinan O-Glucuronide [periplasm]. 3-Hydroxymorphinan O-Glucuronide diffusion extracellular to periplasm, no gene assigned.
- 3-Hydroxymorphinan O-Glucuronide [periplasm] + proton [periplasm] => 3-Hydroxymorphinan O-Glucuronide [cytosol] + proton [cytosol]. Glucuronate transport in via proton symport 3-Hydroxymorphinan O-Glucuronide, periplasmatic, no gene assigned.
- 3-Hydroxymorphinan [cytosol] => 3-Hydroxymorphinan [periplasm]. beta-glucuronidase reaction product export 3-Hydroxymorphinan, periplasmatic, no gene assigned.
- 3-Hydroxymorphinan [extracellular space] <=> 3-Hydroxymorphinan [periplasm]. 3-Hydroxymorphinan diffusion extracellular to periplasm, no gene assigned.
- 4-Aminobutanoate [extracellular space] <=> 4-Aminobutanoate [periplasm]. 4-Aminobutanoate diffusion extracellular to periplasm, no gene assigned.
- 4-Aminobutanoate [periplasm] + proton [periplasm] => 4-Aminobutanoate [cytosol] + proton [cytosol]. 4-aminobutyrate reversible transport in via proton symport, irreversible, periplasmatic, no gene assigned.
- 4-Aminobutanoate [cytosol] + L-glutamate [periplasm] <=> 4-Aminobutanoate [periplasm] + L-glutamate [cytosol]. 4-aminobutyrate/glutamate antiport, periplasmatic, no gene assigned.
- 4-Aminobenzoate [extracellular space] <=> 4-Aminobenzoate [periplasm]. 4-Aminobenzoate diffusion extracellular to periplasm, no gene assigned.
- 4-Aminobenzoate [periplasm] + proton [periplasm] => 4-Aminobenzoate [cytosol] + proton [cytosol]. 4-aminobenzoic acid transport via proton symport, periplasmatic, no gene assigned.
- 4-Dehydroxytempol 1-O-Glucuronide [extracellular space] <=> 4-Dehydroxytempol 1-O-Glucuronide [periplasm]. 4-Dehydroxytempol 1-O-Glucuronide diffusion extracellular to periplasm, no gene assigned.
- 4-Dehydroxytempol 1-O-Glucuronide [periplasm] + proton [periplasm] => 4-Dehydroxytempol 1-O-Glucuronide [cytosol] + proton [cytosol]. Glucuronate transport in via proton symport 4-Dehydroxytempol 1-O-Glucuronide, periplasmatic, no gene assigned.
- 4-Dehydroxytempol [cytosol] => 4-Dehydroxytempol [periplasm]. beta-glucuronidase reaction product export 4-Dehydroxytempol, periplasmatic, no gene assigned.
- 4-Dehydroxytempol [extracellular space] <=> 4-Dehydroxytempol [periplasm]. 4-Dehydroxytempol diffusion extracellular to periplasm, no gene assigned.
- 4-OH-midazolam-glucuronide [extracellular space] <=> 4-OH-midazolam-glucuronide [periplasm]. 4-OH-midazolam-glucuronide diffusion extracellular to periplasm, no gene assigned.
- 4-OH-midazolam-glucuronide [periplasm] + proton [periplasm] => 4-OH-midazolam-glucuronide [cytosol] + proton [cytosol]. Glucuronate transport in via proton symport 4-OH-midazolam-glucuronide, periplasmatic, no gene assigned.
- (4-hydroxyphenyl)acetaldehyde [extracellular space] <=> (4-hydroxyphenyl)acetaldehyde [periplasm]. (4-hydroxyphenyl)acetaldehyde diffusion extracellular to periplasm, no gene assigned.
- (4-hydroxyphenyl)acetaldehyde [periplasm] + proton [periplasm] <=> (4-hydroxyphenyl)acetaldehyde [cytosol] + proton [cytosol]. (4-hydroxyphenyl)acetaldehyde transport in via proton symport reversible, periplasmatic, no gene assigned.
- 4-OH-midazolam [cytosol] => 4-OH-midazolam [periplasm]. beta-glucuronidase reaction product export 4-OH-midazolam, periplasmatic, no gene assigned.
- 4-OH-midazolam [extracellular space] <=> 4-OH-midazolam [periplasm]. 4-OH-midazolam diffusion extracellular to periplasm, no gene assigned.
- 4-Hydroxydiclofenac Glucuronide [extracellular space] <=> 4-Hydroxydiclofenac Glucuronide [periplasm]. 4-Hydroxydiclofenac Glucuronide diffusion extracellular to periplasm, no gene assigned.
- 4-Hydroxydiclofenac Glucuronide [periplasm] + proton [periplasm] => 4-Hydroxydiclofenac Glucuronide [cytosol] + proton [cytosol]. Glucuronate transport in via proton symport 4-Hydroxydiclofenac Glucuronide, periplasmatic, no gene assigned.
- 4-Hydroxydiclofenac [cytosol] => 4-Hydroxydiclofenac [periplasm]. beta-glucuronidase reaction product export 4-Hydroxydiclofenac, periplasmatic, no gene assigned.
- 4-Hydroxydiclofenac [extracellular space] <=> 4-Hydroxydiclofenac [periplasm]. 4-Hydroxydiclofenac diffusion extracellular to periplasm, no gene assigned.
- 4-Hydroxybenzyl Ketoprofen Glucuronide [extracellular space] <=> 4-Hydroxybenzyl Ketoprofen Glucuronide [periplasm]. 4-Hydroxybenzyl Ketoprofen Glucuronide diffusion extracellular to periplasm, no gene assigned.
- 4-Hydroxybenzyl Ketoprofen Glucuronide [periplasm] + proton [periplasm] => 4-Hydroxybenzyl Ketoprofen Glucuronide [cytosol] + proton [cytosol]. Glucuronate transport in via proton symport 4-Hydroxybenzyl Ketoprofen Glucuronide, periplasmatic, no gene assigned.
- 4-Hydroxybenzyl Ketoprofen [cytosol] => 4-Hydroxybenzyl Ketoprofen [periplasm]. beta-glucuronidase reaction product export 4-Hydroxybenzyl Ketoprofen, periplasmatic, no gene assigned.
- 4-Hydroxybenzyl Ketoprofen [extracellular space] <=> 4-Hydroxybenzyl Ketoprofen [periplasm]. 4-Hydroxybenzyl Ketoprofen diffusion extracellular to periplasm, no gene assigned.
- 4-Hydroxy Levamisole Glucuronide [extracellular space] <=> 4-Hydroxy Levamisole Glucuronide [periplasm]. 4-Hydroxy Levamisole Glucuronide diffusion extracellular to periplasm, no gene assigned.
- 4-Hydroxy Levamisole Glucuronide [periplasm] + proton [periplasm] => 4-Hydroxy Levamisole Glucuronide [cytosol] + proton [cytosol]. Glucuronate transport in via proton symport 4-Hydroxy Levamisole Glucuronide, periplasmatic, no gene assigned.
- 4-Hydroxy Levamisole (M1) [cytosol] => 4-Hydroxy Levamisole (M1) [periplasm]. beta-glucuronidase reaction product export 4-Hydroxy Levamisole (M1), periplasmatic, no gene assigned.
- 4-Hydroxy Levamisole (M1) [extracellular space] <=> 4-Hydroxy Levamisole (M1) [periplasm]. 4-Hydroxy Levamisole (M1) diffusion extracellular to periplasm, no gene assigned.
- 4-Hydroxymethamphetamine Glucuronide [extracellular space] <=> 4-Hydroxymethamphetamine Glucuronide [periplasm]. 4-Hydroxymethamphetamine Glucuronide diffusion extracellular to periplasm, no gene assigned.
- 4-Hydroxymethamphetamine Glucuronide [periplasm] + proton [periplasm] => 4-Hydroxymethamphetamine Glucuronide [cytosol] + proton [cytosol]. Glucuronate transport in via proton symport 4-Hydroxymethamphetamine Glucuronide, periplasmatic, no gene assigned.
- 4-Hydroxymethamphetamine [cytosol] => 4-Hydroxymethamphetamine [periplasm]. beta-glucuronidase reaction product export 4-Hydroxymethamphetamine, periplasmatic, no gene assigned.
- 4-Hydroxymethamphetamine [extracellular space] <=> 4-Hydroxymethamphetamine [periplasm]. 4-Hydroxymethamphetamine diffusion extracellular to periplasm, no gene assigned.
- 4-Hydroxypropranolol Glucuronide [extracellular space] <=> 4-Hydroxypropranolol Glucuronide [periplasm]. 4-Hydroxypropranolol Glucuronide diffusion extracellular to periplasm, no gene assigned.
- 4-Hydroxypropranolol Glucuronide [periplasm] + proton [periplasm] => 4-Hydroxypropranolol Glucuronide [cytosol] + proton [cytosol]. Glucuronate transport in via proton symport 4-Hydroxypropranolol Glucuronide, periplasmatic, no gene assigned.
- 4-Hydroxypropanolol [cytosol] => 4-Hydroxypropanolol [periplasm]. beta-glucuronidase reaction product export 4-Hydroxypropanolol, periplasmatic, no gene assigned.
- 4-Hydroxypropanolol [extracellular space] <=> 4-Hydroxypropanolol [periplasm]. 4-Hydroxypropanolol diffusion extracellular to periplasm, no gene assigned.
- 4-Hydroxy Triazolam Glucuronide [extracellular space] <=> 4-Hydroxy Triazolam Glucuronide [periplasm]. 4-Hydroxy Triazolam Glucuronide diffusion extracellular to periplasm, no gene assigned.
- 4-Hydroxy Triazolam Glucuronide [periplasm] + proton [periplasm] => 4-Hydroxy Triazolam Glucuronide [cytosol] + proton [cytosol]. Glucuronate transport in via proton symport 4-Hydroxy Triazolam Glucuronide, periplasmatic, no gene assigned.
- 4-Hydroxytriazolam [cytosol] => 4-Hydroxytriazolam [periplasm]. beta-glucuronidase reaction product export 4-Hydroxytriazolam, periplasmatic, no gene assigned.
- 4-Hydroxytriazolam [extracellular space] <=> 4-Hydroxytriazolam [periplasm]. 4-Hydroxytriazolam diffusion extracellular to periplasm, no gene assigned.
- 4-Hydroxyvoriconazole Glucuronide [extracellular space] <=> 4-Hydroxyvoriconazole Glucuronide [periplasm]. 4-Hydroxyvoriconazole Glucuronide diffusion extracellular to periplasm, no gene assigned.
- 4-Hydroxyvoriconazole Glucuronide [periplasm] + proton [periplasm] => 4-Hydroxyvoriconazole Glucuronide [cytosol] + proton [cytosol]. Glucuronate transport in via proton symport 4-Hydroxyvoriconazole Glucuronide, periplasmatic, no gene assigned.
- 4-Hydroxyvoriconazole [cytosol] => 4-Hydroxyvoriconazole [periplasm]. beta-glucuronidase reaction product export 4-Hydroxyvoriconazole, periplasmatic, no gene assigned.
- 4-Hydroxyvoriconazole [extracellular space] <=> 4-Hydroxyvoriconazole [periplasm]. 4-Hydroxyvoriconazole diffusion extracellular to periplasm, no gene assigned.
- 5-Aminosalicylic Acid (Mesalamine) [extracellular space] <=> 5-Aminosalicylic Acid (Mesalamine) [periplasm]. 5-aminosalicylic acid (Mesalamine) diffusion extracellular to periplasm, no gene assigned.
- 5-Aminosalicylic Acid (Mesalamine) [periplasm] <=> 5-Aminosalicylic Acid (Mesalamine) [cytosol]. 5-aminosalicylic acid permease, periplasmatic, no gene assigned.
- 5-Fluorouracil [extracellular space] <=> 5-Fluorouracil [periplasm]. 5-Fluorouracil diffusion extracellular to periplasm, no gene assigned.
- 5-Fluorouracil [periplasm] <=> 5-Fluorouracil [cytosol]. 5-Fluorouracil transport via Faciliated Diffusion, periplasmatic, no gene assigned.
- 5-Methyltetrahydrofolate [extracellular space] <=> 5-Methyltetrahydrofolate [periplasm]. 5-Methyltetrahydrofolate diffusion extracellular to periplasm, no gene assigned.
- 5-hydroxy-fluvastatin-glucuronide [extracellular space] <=> 5-hydroxy-fluvastatin-glucuronide [periplasm]. 5-hydroxy-fluvastatin-glucuronide diffusion extracellular to periplasm, no gene assigned.
- 5-hydroxy-fluvastatin-glucuronide [periplasm] + proton [periplasm] => 5-hydroxy-fluvastatin-glucuronide [cytosol] + proton [cytosol]. Glucuronate transport in via proton symport 5-hydroxy-fluvastatin-glucuronide, periplasmatic, no gene assigned.
- 5-hydroxy-fluvastatin [cytosol] => 5-hydroxy-fluvastatin [periplasm]. beta-glucuronidase reaction product export 5-hydroxy-fluvastatin, periplasmatic, no gene assigned.
- 5-hydroxy-fluvastatin [extracellular space] <=> 5-hydroxy-fluvastatin [periplasm]. 5-hydroxy-fluvastatin diffusion extracellular to periplasm, no gene assigned.
- 5-Hydroxy-Sulfapyridine-O-Glucuronide [extracellular space] <=> 5-Hydroxy-Sulfapyridine-O-Glucuronide [periplasm]. 5-Hydroxy-Sulfapyridine-O-Glucuronide diffusion extracellular to periplasm, no gene assigned.
- 5-Hydroxy-Sulfapyridine-O-Glucuronide [periplasm] + proton [periplasm] => 5-Hydroxy-Sulfapyridine-O-Glucuronide [cytosol] + proton [cytosol]. Glucuronate transport in via proton symport 5-Hydroxy-Sulfapyridine-O-Glucuronide, periplasmatic, no gene assigned.
- 5-Hydroxy-Sulfapyridine [cytosol] => 5-Hydroxy-Sulfapyridine [periplasm]. beta-glucuronidase reaction product export 5-Hydroxy-Sulfapyridine, periplasmatic, no gene assigned.
- 5-Hydroxy-Sulfapyridine [extracellular space] <=> 5-Hydroxy-Sulfapyridine [periplasm]. 5-Hydroxy-Sulfapyridine diffusion extracellular to periplasm, no gene assigned.
- 6-beta-OH-gliclazide-glucuronide [extracellular space] <=> 6-beta-OH-gliclazide-glucuronide [periplasm]. 6-beta-OH-gliclazide-glucuronide diffusion extracellular to periplasm, no gene assigned.
- 6-beta-OH-gliclazide-glucuronide [periplasm] + proton [periplasm] => 6-beta-OH-gliclazide-glucuronide [cytosol] + proton [cytosol]. Glucuronate transport in via proton symport 6-beta-OH-gliclazide-glucuronide, periplasmatic, no gene assigned.
- 6-beta-OH-gliclazide [cytosol] => 6-beta-OH-gliclazide [periplasm]. beta-glucuronidase reaction product export 6-beta-OH-gliclazide, periplasmatic, no gene assigned.
- 6-beta-OH-gliclazide [extracellular space] <=> 6-beta-OH-gliclazide [periplasm]. 6-beta-OH-gliclazide diffusion extracellular to periplasm, no gene assigned.
- 6-hydroxy-fluvastatin-glucuronide [extracellular space] <=> 6-hydroxy-fluvastatin-glucuronide [periplasm]. 6-hydroxy-fluvastatin-glucuronide diffusion extracellular to periplasm, no gene assigned.
- 6-hydroxy-fluvastatin-glucuronide [periplasm] + proton [periplasm] => 6-hydroxy-fluvastatin-glucuronide [cytosol] + proton [cytosol]. Glucuronate transport in via proton symport 6-hydroxy-fluvastatin-glucuronide, periplasmatic, no gene assigned.
- 6-hydroxy-fluvastatin [cytosol] => 6-hydroxy-fluvastatin [periplasm]. beta-glucuronidase reaction product export 6-hydroxy-fluvastatin, periplasmatic, no gene assigned.
- 6-hydroxy-fluvastatin [extracellular space] <=> 6-hydroxy-fluvastatin [periplasm]. 6-hydroxy-fluvastatin diffusion extracellular to periplasm, no gene assigned.
- 7-Aminoclonazepam [extracellular space] <=> 7-Aminoclonazepam [periplasm]. 7-Aminoclonazepam diffusion extracellular to periplasm, no gene assigned.
- 7-beta-OH-gliclazide-glucuronide [extracellular space] <=> 7-beta-OH-gliclazide-glucuronide [periplasm]. 7-beta-OH-gliclazide-glucuronide diffusion extracellular to periplasm, no gene assigned.
- 7-beta-OH-gliclazide-glucuronide [periplasm] + proton [periplasm] => 7-beta-OH-gliclazide-glucuronide [cytosol] + proton [cytosol]. Glucuronate transport in via proton symport (in),7-beta-OH-gliclazide-glucuronide, periplasmatic, no gene assigned.
- 7-beta-OH-gliclazide [cytosol] => 7-beta-OH-gliclazide [periplasm]. beta-glucuronidase reaction product export,7-beta-OH-gliclazide, periplasmatic, no gene assigned.
- 7-beta-OH-gliclazide [extracellular space] <=> 7-beta-OH-gliclazide [periplasm]. 7-beta-OH-gliclazide diffusion extracellular to periplasm, no gene assigned.
- 7-Dehydrochenodeoxycholate [extracellular space] <=> 7-Dehydrochenodeoxycholate [periplasm]. 7-Dehydrochenodeoxycholate diffusion extracellular to periplasm, no gene assigned.
- 3alpha,12alpha-Dihydroxy-7-oxo-5beta-cholanate [extracellular space] <=> 3alpha,12alpha-Dihydroxy-7-oxo-5beta-cholanate [periplasm]. 3alpha,12alpha-Dihydroxy-7-oxo-5beta-cholanate diffusion extracellular to periplasm, no gene assigned.
- 3alpha,12alpha-Dihydroxy-7-oxo-5beta-cholanate [periplasm] + proton [periplasm] <=> 3alpha,12alpha-Dihydroxy-7-oxo-5beta-cholanate [cytosol] + proton [cytosol]. Bile acid transport, 7-Dehydrocholate, periplasmatic, no gene assigned.
- 7-hydroxy-Efavirenz Glucuronide [extracellular space] <=> 7-hydroxy-Efavirenz Glucuronide [periplasm]. 7-hydroxy-Efavirenz Glucuronide diffusion extracellular to periplasm, no gene assigned.
- 7-hydroxy-Efavirenz Glucuronide [periplasm] + proton [periplasm] => 7-hydroxy-Efavirenz Glucuronide [cytosol] + proton [cytosol]. Glucuronate transport in via proton symport 7-hydroxy-Efavirenz Glucuronide, periplasmatic, no gene assigned.
- 7-hydroxy-Efavirenz [cytosol] => 7-hydroxy-Efavirenz [periplasm]. beta-glucuronidase reaction product export 7-hydroxy-Efavirenz, periplasmatic, no gene assigned.
- 7-hydroxy-Efavirenz [extracellular space] <=> 7-hydroxy-Efavirenz [periplasm]. 7-hydroxy-Efavirenz diffusion extracellular to periplasm, no gene assigned.
- 8,14-Dihydroxyefavirenz Glucuronide [extracellular space] <=> 8,14-Dihydroxyefavirenz Glucuronide [periplasm]. 8,14-Dihydroxyefavirenz Glucuronide diffusion extracellular to periplasm, no gene assigned.
- 8,14-Dihydroxyefavirenz Glucuronide [periplasm] + proton [periplasm] => 8,14-Dihydroxyefavirenz Glucuronide [cytosol] + proton [cytosol]. Glucuronate transport in via proton symport 8 14-Dihydroxyefavirenz Glucuronide, periplasmatic, no gene assigned.
- 8,14-Dihydroxyefavirenz [cytosol] => 8,14-Dihydroxyefavirenz [periplasm]. beta-glucuronidase reaction product export 8 14-Dihydroxyefavirenz, periplasmatic, no gene assigned.
- 8,14-Dihydroxyefavirenz [extracellular space] <=> 8,14-Dihydroxyefavirenz [periplasm]. 8,14-Dihydroxyefavirenz diffusion extracellular to periplasm, no gene assigned.
- 8-hydroxy-Efavirenz Glucuronide [extracellular space] <=> 8-hydroxy-Efavirenz Glucuronide [periplasm]. 8-hydroxy-Efavirenz Glucuronide diffusion extracellular to periplasm, no gene assigned.
- 8-hydroxy-Efavirenz Glucuronide [periplasm] + proton [periplasm] => 8-hydroxy-Efavirenz Glucuronide [cytosol] + proton [cytosol]. Glucuronate transport in via proton symport 8-hydroxy-Efavirenz Glucuronide, periplasmatic, no gene assigned.
- 8-hydroxy-Efavirenz [cytosol] => 8-hydroxy-Efavirenz [periplasm]. beta-glucuronidase reaction product export 8-hydroxy-Efavirenz, periplasmatic, no gene assigned.
- 8-hydroxy-Efavirenz [extracellular space] <=> 8-hydroxy-Efavirenz [periplasm]. 8-hydroxy-Efavirenz diffusion extracellular to periplasm, no gene assigned.
- N-Acetyl-5-Aminosalicylic Acid [cytosol] <=> N-Acetyl-5-Aminosalicylic Acid [periplasm]. N-Acetyl-5-Aminosalicylic Acid permease, periplasmatic, no gene assigned.
- N-Acetyl-5-Aminosalicylic Acid [extracellular space] <=> N-Acetyl-5-Aminosalicylic Acid [periplasm]. N-Acetyl-5-Aminosalicylic Acid diffusion extracellular to periplasm, no gene assigned.
- Acetaldehyde [extracellular space] <=> Acetaldehyde [periplasm]. acetaldehyde diffusion extracellular to periplasm, no gene assigned.
- Acetaldehyde [periplasm] <=> Acetaldehyde [cytosol]. Acetaldehyde Reversible Transport, periplasmatic, no gene assigned.
- N-acetyl-D-glucosamine [extracellular space] <=> N-acetyl-D-glucosamine [periplasm]. N-acetyl-D-glucosamine diffusion extracellular to periplasm, no gene assigned.
- N-acetyl-D-glucosamine [periplasm] + Phosphoenolpyruvate [cytosol] => N-acetyl-D-glucosamine 6-phosphate(2-) [cytosol] + Pyruvate [cytosol]. N-Acetyl-D-glucosamine transport via PEP:Pyr PTS, periplasmatic, no gene assigned.
- N-Acetylisoniazid [cytosol] <=> N-Acetylisoniazid [periplasm]. N-Acetylisoniazid permease, periplasmatic, no gene assigned.
- N-Acetylisoniazid [extracellular space] <=> N-Acetylisoniazid [periplasm]. N-Acetylisoniazid diffusion extracellular to periplasm, no gene assigned.
- Acetaminophen glucuronide [extracellular space] <=> Acetaminophen glucuronide [periplasm]. Acetaminophen glucuronide diffusion extracellular to periplasm, no gene assigned.
- Acetaminophen glucuronide [periplasm] + proton [periplasm] => Acetaminophen glucuronide [cytosol] + proton [cytosol]. Glucuronate transport in via proton symport Acetaminophen glucuronide, periplasmatic, no gene assigned.
- Acetaminophen Glucuronide [extracellular space] <=> Acetaminophen Glucuronide [periplasm]. Acetaminophen Glucuronide diffusion extracellular to periplasm, no gene assigned.
- Acetaminophen Glucuronide [periplasm] + proton [periplasm] => Acetaminophen Glucuronide [cytosol] + proton [cytosol]. Glucuronate transport in via proton symport Acetaminophen Glucuronide, periplasmatic, no gene assigned.
- acetaminophen/ paracetamol [cytosol] => acetaminophen/ paracetamol [periplasm]. beta-glucuronidase reaction product export Acetaminophen, periplasmatic, no gene assigned.
- acetaminophen/ paracetamol [extracellular space] <=> acetaminophen/ paracetamol [periplasm]. acetaminophen/ paracetamol diffusion extracellular to periplasm, no gene assigned.
- Acetyl 4-Aminobenzoylglycine Glucuronide [extracellular space] <=> Acetyl 4-Aminobenzoylglycine Glucuronide [periplasm]. Acetyl 4-Aminobenzoylglycine Glucuronide diffusion extracellular to periplasm, no gene assigned.
- Acetyl 4-Aminobenzoylglycine Glucuronide [periplasm] + proton [periplasm] => Acetyl 4-Aminobenzoylglycine Glucuronide [cytosol] + proton [cytosol]. Glucuronate transport in via proton symport Acetyl 4-Aminobenzoylglycine Glucuronide, periplasmatic, no gene assigned.
- Acetyl 4-Aminobenzoylglycine [cytosol] => Acetyl 4-Aminobenzoylglycine [periplasm]. beta-glucuronidase reaction product export Acetyl 4-Aminobenzoylglycine, periplasmatic, no gene assigned.
- Acetyl 4-Aminobenzoylglycine [extracellular space] <=> Acetyl 4-Aminobenzoylglycine [periplasm]. Acetyl 4-Aminobenzoylglycine diffusion extracellular to periplasm, no gene assigned.
- Acetate [extracellular space] <=> Acetate [periplasm]. acetate diffusion extracellular to periplasm, no gene assigned.
- Acetate [periplasm] <=> Acetate [cytosol]. acetate transporter, periplasmatic, no gene assigned.
- Adenosine [extracellular space] <=> Adenosine [periplasm]. Adenosine diffusion extracellular to periplasm, no gene assigned.
- Adenosine [periplasm] + proton [periplasm] <=> Adenosine [cytosol] + proton [cytosol]. Adenosine Transport Cnt3, periplasmatic, no gene assigned.
- Adenosylcobalamin [extracellular space] <=> Adenosylcobalamin [periplasm]. Adenosylcobalamin diffusion extracellular to periplasm, no gene assigned.
- Adenosylcobalamin [periplasm] + ATP [cytosol] + Water [cytosol] => Adenosylcobalamin [cytosol] + ADP [cytosol] + proton [cytosol] + hydrogenphosphate [cytosol]. Adenosylcobalamin transport via ABC system, periplasmatic, no gene assigned.
- Adenosylcobalamin [cytosol] => Adenosylcobalamin [periplasm]. Release of B12 by SIMPle Diffusion, periplasmatic, no gene assigned.
- 2-Oxoglutarate [extracellular space] <=> 2-Oxoglutarate [periplasm]. 2-Oxoglutarate diffusion extracellular to periplasm, no gene assigned.
- 2-Oxoglutarate [periplasm] + proton [periplasm] <=> 2-Oxoglutarate [cytosol] + proton [cytosol]. 2-oxoglutarate reversible transport via symport, periplasmatic, no gene assigned.
- L-alanyl-L-aspartate [extracellular space] <=> L-alanyl-L-aspartate [periplasm]. L-alanyl-L-aspartate diffusion extracellular to periplasm, no gene assigned.
- L-alanyl-L-aspartate [periplasm] + ATP [cytosol] + Water [cytosol] => ADP [cytosol] + L-alanyl-L-aspartate [cytosol] + proton [cytosol] + hydrogenphosphate [cytosol]. L-alanyl-L-aspartate transport via ABC system, periplasmatic, no gene assigned.

Subsystem: Transport, periplasmatic